Metabolic pathways - Nautilia profundicola (part 2 of 5)
KEGG pathway nam01100
Organism: Nautilia profundicola (Prokaryotes > Bacteria > Campylobacterota > Nautilia)
Derived from the reference map by orthology, which does not show that the pathway is active here.

Citrate cycle, second carbon oxidation, 2-oxoglutarate => oxaloacetate (module M00011, complete in this genome):
5) Succinate <=> Fumarate. Quinone + Succinate <=> Hydroquinone + Fumarate (R02164, EC 1.3.5.1). Catalysed by succinate dehydrogenase flavoprotein subunit: NAMH_1053, NAMH_1126; succinate dehydrogenase iron-sulfur subunit: NAMH_1052; succinate dehydrogenase cytochrome b subunit: NAMH_1051, NAMH_1123.
6) Fumarate <=> (S)-Malate. (S)-Malate <=> Fumarate + H2O (R01082, EC 4.2.1.2). Catalysed by fumarate hydratase subunit alpha: NAMH_1233; fumarate hydratase subunit beta: NAMH_1232.
7) (S)-Malate <=> Oxaloacetate. (S)-Malate + NAD+ <=> Oxaloacetate + NADH + H+ (R00342, EC 1.1.1.37). Catalysed by malate dehydrogenase: mdh (NAMH_1234).

Threonine biosynthesis, aspartate => homoserine => threonine (module M00018, complete in this genome):
1) L-Aspartate <=> 4-Phospho-L-aspartate. Reaction R00480 (NAMH_1214), as in step 1 of module M00016.
2) 4-Phospho-L-aspartate <=> L-Aspartate 4-semialdehyde. Reaction R02291 (asd), as in step 2 of module M00016.
3) L-Aspartate 4-semialdehyde <=> L-Homoserine. L-Homoserine + NAD+ <=> L-Aspartate 4-semialdehyde + NADH + H+ (R01773, EC 1.1.1.3). Catalysed by homoserine dehydrogenase: NAMH_0468. Alternatively: L-Homoserine + NADP+ <=> L-Aspartate 4-semialdehyde + NADPH + H+ (R01775, EC 1.1.1.3). Catalysed by homoserine dehydrogenase: NAMH_0468.
4) L-Homoserine <=> O-Phospho-L-homoserine. ATP + L-Homoserine <=> ADP + O-Phospho-L-homoserine (R01771, EC 2.7.1.39). Catalysed by homoserine kinase: thrB (NAMH_1545).
5) O-Phospho-L-homoserine <=> L-Threonine. O-Phospho-L-homoserine + H2O <=> L-Threonine + Orthophosphate (R01466, EC 4.2.3.1). Catalysed by threonine synthase: thrC (NAMH_1321).

Ornithine biosynthesis, glutamate => ornithine (module M00028, complete in this genome):
1) L-Glutamate <=> N-Acetyl-L-glutamate. Acetyl-CoA + L-Glutamate <=> CoA + N-Acetyl-L-glutamate (R00259, EC 2.3.1.1). Catalysed by amino-acid N-acetyltransferase: NAMH_1193; glutamate N-acetyltransferase / amino-acid N-acetyltransferase: argJ (NAMH_1580).
2) N-Acetyl-L-glutamate <=> N-Acetyl-L-glutamate 5-phosphate. ATP + N-Acetyl-L-glutamate <=> ADP + N-Acetyl-L-glutamate 5-phosphate (R02649, EC 2.7.2.8). Catalysed by acetylglutamate kinase: argB (NAMH_0792).
3) N-Acetyl-L-glutamate 5-phosphate <=> N-Acetyl-L-glutamate 5-semialdehyde. N-Acetyl-L-glutamate 5-semialdehyde + Orthophosphate + NADP+ <=> N-Acetyl-L-glutamate 5-phosphate + NADPH + H+ (R03443, EC 1.2.1.38). Catalysed by N-acetyl-gamma-glutamyl-phosphate reductase: argC (NAMH_0359).
4) N-Acetyl-L-glutamate 5-semialdehyde <=> N-Acetylornithine. N-Acetylornithine + 2-Oxoglutarate <=> N-Acetyl-L-glutamate 5-semialdehyde + L-Glutamate (R02283, EC 2.6.1.11). Catalysed by acetylornithine/N-succinyldiaminopimelate aminotransferase: NAMH_1128.
5) N-Acetylornithine <=> L-Ornithine. N-Acetylornithine + L-Glutamate <=> L-Ornithine + N-Acetyl-L-glutamate (R02282, EC 2.3.1.35). Catalysed by glutamate N-acetyltransferase / amino-acid N-acetyltransferase: argJ.

ADP-LDmanHep biosynthesis, sedoheptulose-7P => ADP-LDmanHep (module M00064, complete in this genome):
1) Sedoheptulose 7-phosphate <=> D-glycero-beta-D-manno-Heptose 7-phosphate (R05645, EC 5.3.1.28). Catalysed by D-sedoheptulose 7-phosphate isomerase: gmhA (NAMH_1708).
2) D-glycero-beta-D-manno-Heptose 7-phosphate <=> D-glycero-beta-D-manno-Heptose 1,7-bisphosphate. ATP + D-glycero-beta-D-manno-Heptose 7-phosphate <=> ADP + D-glycero-beta-D-manno-Heptose 1,7-bisphosphate (R05646, EC 2.7.1.167). Catalysed by D-beta-D-heptose 7-phosphate kinase / D-beta-D-heptose 1-phosphate adenosyltransferase: NAMH_1710.
3) D-glycero-beta-D-manno-Heptose 1,7-bisphosphate <=> D-glycero-beta-D-manno-Heptose 1-phosphate. D-glycero-beta-D-manno-Heptose 1,7-bisphosphate + H2O <=> D-glycero-beta-D-manno-Heptose 1-phosphate + Orthophosphate (R05647, EC 3.1.3.82). Catalysed by D-glycero-D-manno-heptose 1,7-bisphosphate phosphatase: NAMH_1712.
4) D-glycero-beta-D-manno-Heptose 1-phosphate <=> ADP-D-glycero-beta-D-manno-heptose. ATP + D-glycero-beta-D-manno-Heptose 1-phosphate <=> Diphosphate + ADP-D-glycero-beta-D-manno-heptose (R05644, EC 2.7.7.70). Catalysed by D-beta-D-heptose 7-phosphate kinase / D-beta-D-heptose 1-phosphate adenosyltransferase: NAMH_1710.
5) ADP-D-glycero-beta-D-manno-heptose <=> ADP-L-glycero-beta-D-manno-heptose (R05176, EC 5.1.3.20). Catalysed by ADP-L-glycero-D-manno-heptose 6-epimerase: rfaD (NAMH_1711).

NAD biosynthesis, aspartate => quinolinate => NAD (module M00115, complete in this genome):
1) L-Aspartate <=> Iminoaspartate. L-Aspartate + Oxygen <=> Iminoaspartate + Hydrogen peroxide (R00481, EC 1.4.3.16). Catalysed by L-aspartate oxidase: NAMH_0985.
2) Iminoaspartate <=> Quinolinate. Quinolinate + 2 H2O + Orthophosphate <=> Iminoaspartate + Glycerone phosphate (R04292, EC 2.5.1.72). Catalysed by quinolinate synthase: nadA (NAMH_0201).
3) Quinolinate <=> Nicotinate D-ribonucleotide. Nicotinate D-ribonucleotide + Diphosphate + CO2 <=> Quinolinate + 5-Phospho-alpha-D-ribose 1-diphosphate (R03348, EC 2.4.2.19). Catalysed by nicotinate-nucleotide pyrophosphorylase (carboxylating): nadC (NAMH_0200).
4) Nicotinate D-ribonucleotide <=> Deamino-NAD+. ATP + Nicotinate D-ribonucleotide <=> Diphosphate + Deamino-NAD+ (R03005, EC 2.7.7.18). Catalysed by nicotinate-nucleotide adenylyltransferase: nadD (NAMH_0461).
5) Deamino-NAD+ <=> NAD+. ATP + Deamino-NAD+ + Ammonia <=> AMP + Diphosphate + NAD+ (R00189, EC 6.3.1.5). Catalysed by NAD+ synthase: nadE (NAMH_0616).

Pantothenate biosynthesis, valine/L-aspartate => pantothenate (module M00119, complete in this genome):
1) L-Valine <=> 3-Methyl-2-oxobutanoic acid. Reaction R01214 (ilvE), as in step 5 of module M00019.
2) 3-Methyl-2-oxobutanoic acid <=> 2-Dehydropantoate. 5,10-Methylenetetrahydrofolate + 3-Methyl-2-oxobutanoic acid + H2O <=> Tetrahydrofolate + 2-Dehydropantoate (R01226, EC 2.1.2.11). Catalysed by 3-methyl-2-oxobutanoate hydroxymethyltransferase: panB (NAMH_0682).
3) 2-Dehydropantoate <=> (R)-Pantoate. (R)-Pantoate + NADP+ <=> 2-Dehydropantoate + NADPH + H+ (R02472, EC 1.1.1.169). Catalysed by 2-dehydropantoate 2-reductase: panE (NAMH_1158).
4) New starting compound: L-Aspartate <=> beta-Alanine. L-Aspartate <=> beta-Alanine + CO2 (R00489, EC 4.1.1.11). Catalysed by aspartate 1-decarboxylase: panD (NAMH_1689).
5) (R)-Pantoate + beta-Alanine <=> Pantothenate. ATP + (R)-Pantoate + beta-Alanine <=> AMP + Diphosphate + Pantothenate (R02473, EC 6.3.2.1). Catalysed by pantoate--beta-alanine ligase: panC (NAMH_1383).

Pentose phosphate pathway, non-oxidative phase, fructose-6P => ribose-5P (module M00007, complete in this genome):
1) D-Fructose 6-phosphate + D-Glyceraldehyde 3-phosphate <=> D-Erythrose 4-phosphate + D-Xylulose 5-phosphate (R01067, EC 2.2.1.1). Catalysed by transketolase: tkt (NAMH_1685).
2) D-Erythrose 4-phosphate + D-Fructose 6-phosphate <=> Sedoheptulose 7-phosphate + D-Glyceraldehyde 3-phosphate. Sedoheptulose 7-phosphate + D-Glyceraldehyde 3-phosphate <=> D-Erythrose 4-phosphate + D-Fructose 6-phosphate (R08575, EC 2.2.1.2). Catalysed by transaldolase: tal (NAMH_1110).
3) Sedoheptulose 7-phosphate + D-Glyceraldehyde 3-phosphate <=> D-Ribose 5-phosphate + D-Xylulose 5-phosphate (R01641, EC 2.2.1.1). Catalysed by transketolase: tkt.
4) D-Xylulose 5-phosphate <=> D-Ribulose 5-phosphate. D-Ribulose 5-phosphate <=> D-Xylulose 5-phosphate (R01529, EC 5.1.3.1). Catalysed by ribulose-phosphate 3-epimerase: rpe (NAMH_0229).
5) D-Ribulose 5-phosphate <=> D-Ribose 5-phosphate. D-Ribose 5-phosphate <=> D-Ribulose 5-phosphate (R01056, EC 5.3.1.6). Catalysed by ribose 5-phosphate isomerase B: rpiB (NAMH_1207).

Coenzyme A biosynthesis, pantothenate => CoA (module M00120, complete in this genome):
1) Pantothenate <=> D-4'-Phosphopantothenate. ATP + Pantothenate <=> ADP + D-4'-Phosphopantothenate (R03018, EC 2.7.1.33). Catalysed by type III pantothenate kinase: NAMH_0622.
2) D-4'-Phosphopantothenate <=> (R)-4'-Phosphopantothenoyl-L-cysteine. CTP + D-4'-Phosphopantothenate + L-Cysteine <=> CMP + Diphosphate + (R)-4'-Phosphopantothenoyl-L-cysteine (R04231, EC 6.3.2.5). Catalysed by phosphopantothenoylcysteine decarboxylase / phosphopantothenate---cysteine ligase: coaBC (NAMH_1164).
3) (R)-4'-Phosphopantothenoyl-L-cysteine <=> Pantetheine 4'-phosphate. (R)-4'-Phosphopantothenoyl-L-cysteine <=> Pantetheine 4'-phosphate + CO2 (R03269, EC 4.1.1.36). Catalysed by phosphopantothenoylcysteine decarboxylase / phosphopantothenate---cysteine ligase: coaBC.
4) Pantetheine 4'-phosphate <=> Dephospho-CoA. ATP + Pantetheine 4'-phosphate <=> Diphosphate + Dephospho-CoA (R03035, EC 2.7.7.3). Catalysed by pantetheine-phosphate adenylyltransferase: coaD (NAMH_0827).
5) Dephospho-CoA <=> CoA. ATP + Dephospho-CoA <=> ADP + CoA (R00130, EC 2.7.1.24). Catalysed by dephospho-CoA kinase: coaE (NAMH_0033).

Biotin biosynthesis, pimeloyl-ACP/CoA => biotin (module M00123, complete in this genome):
1) Pimeloyl-[acyl-carrier protein] <=> 8-Amino-7-oxononanoate. Pimeloyl-[acyl-carrier protein] + L-Alanine <=> 8-Amino-7-oxononanoate + Acyl-carrier protein + CO2 (R10124, EC 2.3.1.47). Catalysed by 8-amino-7-oxononanoate synthase: NAMH_0126.
2) New starting compound: Pimeloyl-CoA <=> 8-Amino-7-oxononanoate. Pimeloyl-CoA + L-Alanine <=> 8-Amino-7-oxononanoate + CoA + CO2 (R03210, EC 2.3.1.47). Catalysed by 8-amino-7-oxononanoate synthase: NAMH_0126.
3) 8-Amino-7-oxononanoate <=> 7,8-Diaminononanoate. S-Adenosyl-L-methionine + 8-Amino-7-oxononanoate <=> S-Adenosyl-4-methylthio-2-oxobutanoate + 7,8-Diaminononanoate (R03231, EC 2.6.1.62). Catalysed by adenosylmethionine---8-amino-7-oxononanoate aminotransferase: bioA (NAMH_0971).
4) 7,8-Diaminononanoate <=> Dethiobiotin. ATP + 7,8-Diaminononanoate + CO2 <=> ADP + Orthophosphate + Dethiobiotin (R03182, EC 6.3.3.3). Catalysed by dethiobiotin synthetase: bioD (NAMH_1553).
5) Dethiobiotin <=> Biotin. Dethiobiotin + Sulfur donor + 2 S-Adenosyl-L-methionine + 2 e- + 2 H+ <=> Biotin + 2 L-Methionine + 2 5'-Deoxyadenosine (R01078, EC 2.8.1.6). Catalysed by biotin synthase: bioB (NAMH_0112).

Molybdenum cofactor biosynthesis, GTP => molybdenum cofactor (module M00880, complete in this genome):
1) GTP <=> (8S)-3',8-Cyclo-7,8-dihydroguanosine 5'-triphosphate. GTP + S-Adenosyl-L-methionine + Reduced acceptor <=> (8S)-3',8-Cyclo-7,8-dihydroguanosine 5'-triphosphate + 5'-Deoxyadenosine + L-Methionine + Acceptor (R09394, EC 4.1.99.22). Catalysed by GTP 3',8-cyclase: moaA (NAMH_0386).
2) (8S)-3',8-Cyclo-7,8-dihydroguanosine 5'-triphosphate <=> Precursor Z. (8S)-3',8-Cyclo-7,8-dihydroguanosine 5'-triphosphate + H2O <=> Precursor Z + Diphosphate (R11372, EC 4.6.1.17). Catalysed by cyclic pyranopterin monophosphate synthase: moaC (NAMH_0375).
3) Precursor Z <=> Molybdopterin. Precursor Z + 2 Thiocarboxy-[sulfur-carrier protein] <=> Molybdopterin + 2 Sulfur-carrier protein (R09395, EC 2.8.1.12). Catalysed by molybdopterin synthase catalytic subunit: moaE (NAMH_0103).
4) Molybdopterin <=> Adenylated molybdopterin. ATP + Molybdopterin <=> Diphosphate + Adenylated molybdopterin (R09726, EC 2.7.7.75). Catalysed by molybdopterin adenylyltransferase: NAMH_1204.
5) Adenylated molybdopterin <=> Molybdoenzyme molybdenum cofactor. Adenylated molybdopterin + Molybdate <=> Molybdoenzyme molybdenum cofactor + AMP + H2O (R09735, EC 2.10.1.1). Catalysed by molybdopterin molybdotransferase: NAMH_0104, NAMH_1295.

Menaquinone biosynthesis, modified futalosine pathway (module M00931, complete in this genome):
1) Chorismate <=> 3-[(1-Carboxyvinyl)oxy]benzoate. Chorismate <=> 3-[(1-Carboxyvinyl)oxy]benzoate + H2O (R10666, EC 4.2.1.151). Catalysed by chorismate dehydratase: NAMH_0101.
2) 3-[(1-Carboxyvinyl)oxy]benzoate <=> 6-Amino-6-deoxyfutalosine. S-Adenosyl-L-methionine + 3-[(1-Carboxyvinyl)oxy]benzoate + H2O <=> 6-Amino-6-deoxyfutalosine + L-Methionine + HCO3- (R10667, EC 2.5.1.120). Catalysed by aminodeoxyfutalosine synthase: NAMH_1275.
3) 6-Amino-6-deoxyfutalosine <=> Dehypoxanthine futalosine. 6-Amino-6-deoxyfutalosine + H2O <=> Dehypoxanthine futalosine + Adenine (R10668, EC 3.2.2.30). Catalysed by adenosylhomocysteine/aminodeoxyfutalosine nucleosidase: mtnN (NAMH_0333).
4) Dehypoxanthine futalosine <=> Cyclic dehypoxanthine futalosine. Dehypoxanthine futalosine + S-Adenosyl-L-methionine <=> Cyclic dehypoxanthine futalosine + 5'-Deoxyadenosine + L-Methionine (R08588, EC 1.21.98.1). Catalysed by cyclic dehypoxanthinyl futalosine synthase: NAMH_0893.
5) Cyclic dehypoxanthine futalosine <=> 1,4-Dihydroxy-6-naphthoate. Cyclic dehypoxanthine futalosine <=> 1,4-Dihydroxy-6-naphthoate + Glycerone (R08589, EC 4.1.99.29). Catalysed by 5,8-dihydroxy-2-naphthoate synthase: NAMH_0274.

CMP-KDO biosynthesis, ribulose-5P => CMP-KDO (module M00063, complete in this genome):
1) D-Ribulose 5-phosphate <=> D-Arabinose 5-phosphate. D-Arabinose 5-phosphate <=> D-Ribulose 5-phosphate (R01530, EC 5.3.1.13). Catalysed by arabinose-5-phosphate isomerase: NAMH_1590.
2) D-Arabinose 5-phosphate <=> 3-Deoxy-D-manno-octulosonate 8-phosphate. 3-Deoxy-D-manno-octulosonate 8-phosphate + Orthophosphate <=> Phosphoenolpyruvate + D-Arabinose 5-phosphate + H2O (R03254, EC 2.5.1.55). Catalysed by 2-dehydro-3-deoxyphosphooctonate aldolase (KDO 8-P synthase): kdsA (NAMH_1800).
3) 3-Deoxy-D-manno-octulosonate 8-phosphate <=> 3-Deoxy-D-manno-octulosonate. 3-Deoxy-D-manno-octulosonate 8-phosphate + H2O <=> 3-Deoxy-D-manno-octulosonate + Orthophosphate (R03350, EC 3.1.3.45). Catalysed by 3-deoxy-D-manno-octulosonate 8-phosphate phosphatase (KDO 8-P phosphatase): NAMH_1197.
4) 3-Deoxy-D-manno-octulosonate <=> CMP-3-deoxy-D-manno-octulosonate. CTP + 3-Deoxy-D-manno-octulosonate <=> Diphosphate + CMP-3-deoxy-D-manno-octulosonate (R03351, EC 2.7.7.38). Catalysed by 3-deoxy-manno-octulosonate cytidylyltransferase (CMP-KDO synthetase): kdsB (NAMH_1223).

Leucine biosynthesis, 2-oxoisovalerate => 2-oxoisocaproate (module M00432, complete in this genome):
1) 3-Methyl-2-oxobutanoic acid + Acetyl-CoA <=> alpha-Isopropylmalate. alpha-Isopropylmalate + CoA <=> Acetyl-CoA + 3-Methyl-2-oxobutanoic acid + H2O (R01213, EC 2.3.3.13). Catalysed by 2-isopropylmalate synthase: leuA (NAMH_0139).
2) alpha-Isopropylmalate => (2R,3S)-3-Isopropylmalate. alpha-Isopropylmalate <=> 2-Isopropylmaleate + H2O (R03968, EC 4.2.1.33). Catalysed by 3-isopropylmalate/(R)-2-methylmalate dehydratase large subunit: leuC (NAMH_1751); 3-isopropylmalate/(R)-2-methylmalate dehydratase small subunit: leuD (NAMH_1247). Then: (2R,3S)-3-Isopropylmalate <=> 2-Isopropylmaleate + H2O (R04001, EC 4.2.1.33). Catalysed by 3-isopropylmalate/(R)-2-methylmalate dehydratase large subunit: leuC; 3-isopropylmalate/(R)-2-methylmalate dehydratase small subunit: leuD.
3) (2R,3S)-3-Isopropylmalate <=> 4-Methyl-2-oxopentanoate. (2R,3S)-3-Isopropylmalate + NAD+ <=> (2S)-2-Isopropyl-3-oxosuccinate + NADH + H+ (R04426, EC 1.1.1.85). Catalysed by 3-isopropylmalate dehydrogenase: leuB (NAMH_1248). Then: 4-Methyl-2-oxopentanoate + CO2 <=> (2S)-2-Isopropyl-3-oxosuccinate (R01652). Non-enzymatic.

Fatty acid biosynthesis, initiation (module M00082, complete in this genome):
1) Acetyl-CoA <=> Malonyl-CoA. ATP + Acetyl-CoA + HCO3- <=> ADP + Orthophosphate + Malonyl-CoA (R00742, EC 6.4.1.2). Catalysed by acetyl-CoA carboxylase, biotin carboxylase subunit: accC (NAMH_0059); acetyl-CoA carboxylase carboxyl transferase subunit alpha: accA (NAMH_0295); acetyl-CoA carboxylase carboxyl transferase subunit beta: accD (NAMH_0051); acetyl-CoA carboxylase biotin carboxyl carrier protein: accB (NAMH_0057).
2) Malonyl-CoA <=> Malonyl-[acyl-carrier protein]. Malonyl-CoA + Acyl-carrier protein <=> CoA + Malonyl-[acyl-carrier protein] (R01626, EC 2.3.1.39). Catalysed by [acyl-carrier-protein] S-malonyltransferase: fabD (NAMH_0331).
3) From the substrate of step 1: Acetyl-CoA <=> Acetyl-[acyl-carrier protein]. Reaction R01624. No gene is listed for this step.
4) Acetyl-[acyl-carrier protein] + Malonyl-[acyl-carrier protein] <=> Acetoacetyl-[acp]. Reaction R04355 (NAMH_0294), as in step 1 of module M00083.
Alternative to steps 3-4: Acetyl-CoA + Malonyl-[acyl-carrier protein] <=> Acetoacetyl-[acp]. Acetyl-CoA + Malonyl-[acyl-carrier protein] <=> Acetoacetyl-[acp] + CoA + CO2 (R10707, EC 2.3.1.180). Catalysed by 3-oxoacyl-[acyl-carrier-protein] synthase III: NAMH_0422.

Pyruvate oxidation, pyruvate => acetyl-CoA (module M00307, complete in this genome):
1) Pyruvate + Thiamin diphosphate => 2-(alpha-Hydroxyethyl)thiamine diphosphate. Pyruvate + Thiamin diphosphate <=> 2-(alpha-Hydroxyethyl)thiamine diphosphate + CO2 (R00014, EC 1.2.4.1, 2.2.1.6). Catalysed by pyruvate dehydrogenase E1 component subunit alpha: NAMH_0772; pyruvate dehydrogenase E1 component subunit beta: NAMH_0771; acetolactate synthase I/II/III large subunit: ilvB; acetolactate synthase I/III small subunit: ilvN.
2) 2-(alpha-Hydroxyethyl)thiamine diphosphate + Enzyme N6-(lipoyl)lysine <=> [Dihydrolipoyllysine-residue acetyltransferase] S-acetyldihydrolipoyllysine + Thiamin diphosphate (R03270, EC 1.2.4.1). Catalysed by pyruvate dehydrogenase E1 component subunit alpha: NAMH_0772; pyruvate dehydrogenase E1 component subunit beta: NAMH_0771.
3) [Dihydrolipoyllysine-residue acetyltransferase] S-acetyldihydrolipoyllysine => Acetyl-CoA + Enzyme N6-(dihydrolipoyl)lysine. Acetyl-CoA + Enzyme N6-(dihydrolipoyl)lysine <=> CoA + [Dihydrolipoyllysine-residue acetyltransferase] S-acetyldihydrolipoyllysine (R02569, EC 2.3.1.12). Catalysed by pyruvate dehydrogenase E2 component (dihydrolipoyllysine-residue acetyltransferase): NAMH_0770.
Alternative to steps 1-3: Pyruvate <=> Acetyl-CoA. Pyruvate + CoA + NAD+ <=> Acetyl-CoA + CO2 + NADH + H+ (R00209, EC 1.2.1.104). Catalysed by pyruvate dehydrogenase E1 component subunit alpha: NAMH_0772; pyruvate dehydrogenase E1 component subunit beta: NAMH_0771; dihydrolipoyl dehydrogenase: gidA; pyruvate dehydrogenase E2 component (dihydrolipoyllysine-residue acetyltransferase): NAMH_0770. Alternatively: 2 Reduced ferredoxin + Acetyl-CoA + CO2 + 2 H+ <=> 2 Oxidized ferredoxin + Pyruvate + CoA (R01196, EC 1.2.7.1, 1.2.7.11). Catalysed by pyruvate ferredoxin oxidoreductase alpha subunit: NAMH_0242; pyruvate ferredoxin oxidoreductase beta subunit: NAMH_0243; pyruvate ferredoxin oxidoreductase delta subunit: NAMH_0241; pyruvate ferredoxin oxidoreductase gamma subunit: NAMH_0240; 2-oxoglutarate/2-oxoacid ferredoxin oxidoreductase subunit alpha: NAMH_1228; 2-oxoglutarate/2-oxoacid ferredoxin oxidoreductase subunit beta: NAMH_1227. Alternatively: Pyruvate + CoA + Oxidized flavodoxin <=> Acetyl-CoA + CO2 + Reduced flavodoxin (R10866, EC 1.2.8.1). Catalysed by pyruvate synthase (flavodoxin) subunit A: NAMH_0242; pyruvate synthase (flavodoxin) subunit B: NAMH_0243; pyruvate synthase (flavodoxin) subunit C: NAMH_0240; pyruvate synthase (flavodoxin) subunit D: NAMH_0241.
4) Enzyme N6-(dihydrolipoyl)lysine <=> Enzyme N6-(lipoyl)lysine. Reaction R07618 (gidA), as in step 3 of module M00011.

Lipoic acid biosynthesis, plants and bacteria, octanoyl-ACP => dihydrolipoyl-E2/H (module M00881, complete in this genome):
1) Octanoyl-[acp] <=> [Lipoyl-carrier protein E2]-N6-octanoyl-L-lysine. Octanoyl-[acp] + Lipoyl-carrier protein E2 <=> [Lipoyl-carrier protein E2]-N6-octanoyl-L-lysine + Acyl-carrier protein (R12427, EC 2.3.1.181). Catalysed by lipoyl(octanoyl) transferase: NAMH_0777.
2) [Lipoyl-carrier protein E2]-N6-octanoyl-L-lysine <=> Enzyme N6-(dihydrolipoyl)lysine. [Lipoyl-carrier protein E2]-N6-octanoyl-L-lysine + [Fe-S] cluster scaffold protein carrying a [4Fe-4S]2+ cluster + 2 S-Adenosyl-L-methionine + 2 Reduced [2Fe-2S] ferredoxin + 8 H+ <=> Enzyme N6-(dihydrolipoyl)lysine + [Fe-S] cluster scaffold protein + 2 Hydrogen sulfide + 4 Fe2+ + 2 L-Methionine + 2 5'-Deoxyadenosine + 2 Oxidized [2Fe-2S] ferredoxin (R12423, EC 2.8.1.8). Catalysed by lipoyl synthase: NAMH_0776.
3) From the substrate of step 1: Octanoyl-[acp] <=> [Glycine cleavage system H]-N6-octanoyl-L-lysine. Octanoyl-[acp] + Glycine cleavage system H <=> [Glycine cleavage system H]-N6-octanoyl-L-lysine + Acyl-carrier protein (R12428, EC 2.3.1.181). Catalysed by lipoyl(octanoyl) transferase: NAMH_0777.
4) [Glycine cleavage system H]-N6-octanoyl-L-lysine <=> Dihydrolipoylprotein. [Glycine cleavage system H]-N6-octanoyl-L-lysine + [Fe-S] cluster scaffold protein carrying a [4Fe-4S]2+ cluster + 2 S-Adenosyl-L-methionine + 2 Reduced [2Fe-2S] ferredoxin + 8 H+ <=> Dihydrolipoylprotein + [Fe-S] cluster scaffold protein + 2 Hydrogen sulfide + 4 Fe2+ + 2 L-Methionine + 2 5'-Deoxyadenosine + 2 Oxidized [2Fe-2S] ferredoxin (R12424, EC 2.8.1.8). Catalysed by lipoyl synthase: NAMH_0776.

Proline biosynthesis, glutamate => proline (module M00015, complete in this genome):
1) L-Glutamate <=> L-Glutamyl 5-phosphate. ATP + L-Glutamate <=> ADP + L-Glutamyl 5-phosphate (R00239, EC 2.7.2.11). Catalysed by glutamate 5-kinase: proB (NAMH_1400).
2) L-Glutamyl 5-phosphate <=> L-Glutamate 5-semialdehyde. L-Glutamate 5-semialdehyde + Orthophosphate + NADP+ <=> L-Glutamyl 5-phosphate + NADPH + H+ (R03313, EC 1.2.1.41). Catalysed by glutamate-5-semialdehyde dehydrogenase: proA (NAMH_0807).
3) L-Glutamate 5-semialdehyde <=> (S)-1-Pyrroline-5-carboxylate. L-Glutamate 5-semialdehyde <=> (S)-1-Pyrroline-5-carboxylate + H2O (R03314). Non-enzymatic.
4) (S)-1-Pyrroline-5-carboxylate <=> L-Proline. L-Proline + NADP+ <=> (S)-1-Pyrroline-5-carboxylate + NADPH + H+ (R01251, EC 1.5.1.2). Catalysed by pyrroline-5-carboxylate reductase: proC (NAMH_0834).

Phosphatidylethanolamine (PE) biosynthesis, PA => PS => PE (module M00093, complete in this genome):
1) Phosphatidate <=> CDP-diacylglycerol. CTP + Phosphatidate <=> Diphosphate + CDP-diacylglycerol (R01799, EC 2.7.7.41). Catalysed by phosphatidate cytidylyltransferase: cdsA (NAMH_0235).
2) CDP-diacylglycerol <=> Phosphatidylserine. CDP-diacylglycerol + L-Serine <=> CMP + Phosphatidylserine (R01800, EC 2.7.8.8). Catalysed by CDP-diacylglycerol---serine O-phosphatidyltransferase: NAMH_0138.
3) Phosphatidylserine <=> Phosphatidylethanolamine. Phosphatidylserine <=> Phosphatidylethanolamine + CO2 (R02055, EC 4.1.1.65). Catalysed by phosphatidylserine decarboxylase: NAMH_0137, psd (NAMH_0145).

Arginine biosynthesis, ornithine => arginine (module M00844, complete in this genome):
1) Carbamoyl phosphate + L-Ornithine <=> L-Citrulline. Carbamoyl phosphate + L-Ornithine <=> Orthophosphate + L-Citrulline (R01398, EC 2.1.3.3). Catalysed by ornithine carbamoyltransferase: argF (NAMH_0544).
2) L-Citrulline + L-Aspartate <=> N-(L-Arginino)succinate. ATP + L-Citrulline + L-Aspartate <=> AMP + Diphosphate + N-(L-Arginino)succinate (R01954, EC 6.3.4.5). Catalysed by argininosuccinate synthase: argG (NAMH_1068).
3) N-(L-Arginino)succinate <=> L-Arginine + Fumarate. N-(L-Arginino)succinate <=> Fumarate + L-Arginine (R01086, EC 4.3.2.1). Catalysed by argininosuccinate lyase: argH (NAMH_1024).

Cysteine biosynthesis, serine => cysteine (module M00021, complete in this genome):
1) L-Serine <=> O-Acetyl-L-serine. L-Serine + Acetyl-CoA <=> O-Acetyl-L-serine + CoA (R00586, EC 2.3.1.30). Catalysed by serine O-acetyltransferase: NAMH_0825.
2) O-Acetyl-L-serine + Hydrogen sulfide <=> L-Cysteine. O-Acetyl-L-serine + Hydrogen sulfide <=> L-Cysteine + Acetate (R00897, EC 2.5.1.47). Catalysed by cysteine synthase: NAMH_1577.

GDP-L-Fuc biosynthesis, GDP-Man => GDP-L-Fuc (module M01016, complete in this genome):
1) GDP-mannose <=> GDP-4-dehydro-6-deoxy-D-mannose. GDP-mannose <=> GDP-4-dehydro-6-deoxy-D-mannose + H2O (R00888, EC 4.2.1.47). Catalysed by GDPmannose 4,6-dehydratase: gmd (NAMH_1668).
2) GDP-4-dehydro-6-deoxy-D-mannose <=> GDP-L-fucose. GDP-L-fucose + NADP+ <=> GDP-4-dehydro-6-deoxy-D-mannose + NADPH + H+ (R05692, EC 1.1.1.271). Catalysed by GDP-L-fucose synthase: NAMH_1667.

UDP-GlcA/GalA biosynthesis, UDP-Glc => UDP-GlcA => UDP-GalA (module M00999, complete in this genome):
1) UDP-glucose <=> UDP-glucuronate. UDP-glucose + H2O + 2 NAD+ <=> UDP-glucuronate + 2 NADH + 2 H+ (R00286, EC 1.1.1.22). Catalysed by UDPglucose 6-dehydrogenase: NAMH_1674.
2) UDP-glucuronate <=> UDP-D-galacturonate (R01385, EC 5.1.3.6). Catalysed by UDP-glucuronate 4-epimerase: NAMH_1671.

Reductive citrate cycle (Arnon-Buchanan cycle) (module M00173, partly present):
1) Acetyl-CoA <=> Pyruvate. Reaction R01196 (NAMH_0242, NAMH_0243, NAMH_0241, NAMH_0240, NAMH_1228, NAMH_1227), as in the alternative to steps 1-3 of module M00307. Alternatively: Reaction R10866 (NAMH_0242, NAMH_0243, NAMH_0240, NAMH_0241), as in the alternative to steps 1-3 of module M00307.
2) Pyruvate <=> Phosphoenolpyruvate. ATP + Pyruvate + H2O <=> AMP + Phosphoenolpyruvate + Orthophosphate (R00199, EC 2.7.9.2). Catalysed by pyruvate, water dikinase: ppsA (NAMH_0766).
3) Phosphoenolpyruvate <=> Oxaloacetate. Reaction R00345. No gene is listed for this step.
Alternative to steps 2-3: Pyruvate <=> Oxaloacetate. ATP + Pyruvate + HCO3- <=> ADP + Orthophosphate + Oxaloacetate (R00344, EC 6.4.1.1). Catalysed by pyruvate carboxylase subunit B: NAMH_1019.
4) Oxaloacetate <=> (S)-Malate. Reaction R00342 (mdh), as in step 7 of module M00011.
5) (S)-Malate <=> Fumarate. Reaction R01082 (NAMH_1233, NAMH_1232), as in step 6 of module M00011.
6) Fumarate <=> Succinate. Reaction R02164 (NAMH_1053, NAMH_1126, NAMH_1052, NAMH_1051, NAMH_1123), as in step 5 of module M00011.
7) Succinate <=> Succinyl-CoA. Reaction R00405 (NAMH_1230, NAMH_1231), as in step 4 of module M00011.
8) Succinyl-CoA <=> 2-Oxoglutarate. Reaction R01197 (NAMH_1228, NAMH_1227, NAMH_1229, NAMH_1226), as in the alternative to steps 1-2 of module M00011.
9) 2-Oxoglutarate <=> Isocitrate. Isocitrate + NADP+ <=> 2-Oxoglutarate + CO2 + NADPH + H+ (R00267, EC 1.1.1.42). Catalysed by isocitrate dehydrogenase: NAMH_1235.
10) Isocitrate <=> cis-Aconitate. Isocitrate <=> cis-Aconitate + H2O (R01900, EC 4.2.1.3). Catalysed by aconitate hydratase 2 / 2-methylisocitrate dehydratase: acnB (NAMH_1591).
11) cis-Aconitate <=> Citrate. Citrate <=> cis-Aconitate + H2O (R01325, EC 4.2.1.3). Catalysed by aconitate hydratase 2 / 2-methylisocitrate dehydratase: acnB.
12) Citrate <=> (3S)-Citryl-CoA. Reaction R01322. No gene is listed for this step.
13) (3S)-Citryl-CoA <=> Oxaloacetate + Acetyl-CoA. Reaction R00354. No gene is listed for this step.
Alternative to steps 12-13: Citrate <=> Acetyl-CoA. ATP + Citrate + CoA <=> ADP + Orthophosphate + Acetyl-CoA + Oxaloacetate (R00352, EC 2.3.3.8). Catalysed by ATP-citrate lyase alpha-subunit: NAMH_0714; ATP-citrate lyase beta-subunit: NAMH_0713.

Citrate cycle (TCA cycle, Krebs cycle) (module M00009, partly present):
1) Acetyl-CoA + Oxaloacetate <=> Citrate. Reaction R00351. No gene is listed for this step.
2) Citrate <=> Isocitrate. Reaction R01325 (acnB), as in step 11 of module M00173. Then: Reaction R01900 (acnB), as in step 10 of module M00173. Alternatively: Citrate <=> Isocitrate (R01324, EC 4.2.1.3). Catalysed by aconitate hydratase 2 / 2-methylisocitrate dehydratase: acnB.
3) Isocitrate <=> 2-Oxoglutarate. Isocitrate + NADP+ <=> Oxalosuccinate + NADPH + H+ (R01899, EC 1.1.1.42). Catalysed by isocitrate dehydrogenase: NAMH_1235. Then: Oxalosuccinate <=> 2-Oxoglutarate + CO2 (R00268, EC 1.1.1.42). Catalysed by isocitrate dehydrogenase: NAMH_1235. Alternatively: Reaction R00267 (NAMH_1235), as in step 9 of module M00173.
4) 2-Oxoglutarate + Enzyme N6-(lipoyl)lysine => [Dihydrolipoyllysine-residue succinyltransferase] S-succinyldihydrolipoyllysine. Reaction R00621 then R03316 or R01700. No gene is listed for this step.
5) [Dihydrolipoyllysine-residue succinyltransferase] S-succinyldihydrolipoyllysine => Succinyl-CoA + Enzyme N6-(dihydrolipoyl)lysine. Reaction R02570. No gene is listed for this step.
6) Enzyme N6-(dihydrolipoyl)lysine <=> Enzyme N6-(lipoyl)lysine. Reaction R07618 (gidA), as in step 3 of module M00011.
Alternative to steps 4-5: 2-Oxoglutarate <=> Succinyl-CoA. Reaction R01197 (NAMH_1228, NAMH_1227, NAMH_1229, NAMH_1226), as in the alternative to steps 1-2 of module M00011.
7) Succinyl-CoA <=> Succinate. Reaction R00405 (NAMH_1230, NAMH_1231), as in step 4 of module M00011.
8) Succinate <=> Fumarate. Reaction R02164 (NAMH_1053, NAMH_1126, NAMH_1052, NAMH_1051, NAMH_1123), as in step 5 of module M00011.
9) Fumarate <=> (S)-Malate. Reaction R01082 (NAMH_1233, NAMH_1232), as in step 6 of module M00011.
10) (S)-Malate <=> Oxaloacetate. Reaction R00342 (mdh), as in step 7 of module M00011.

De novo purine biosynthesis, PRPP + glutamine => IMP (module M00048, partly present):
1) 5-Phospho-alpha-D-ribose 1-diphosphate + L-Glutamine <=> 5-Phosphoribosylamine. 5-Phosphoribosylamine + Diphosphate + L-Glutamate <=> L-Glutamine + 5-Phospho-alpha-D-ribose 1-diphosphate + H2O (R01072, EC 2.4.2.14). Catalysed by amidophosphoribosyltransferase: purF (NAMH_1525).
2) 5-Phosphoribosylamine <=> 5'-Phosphoribosylglycinamide. ATP + 5-Phosphoribosylamine + Glycine <=> ADP + Orthophosphate + 5'-Phosphoribosylglycinamide (R04144, EC 6.3.4.13). Catalysed by phosphoribosylamine---glycine ligase: purD (NAMH_0852).
3) 5'-Phosphoribosylglycinamide <=> 5'-Phosphoribosyl-N-formylglycinamide. 10-Formyltetrahydrofolate + 5'-Phosphoribosylglycinamide <=> Tetrahydrofolate + 5'-Phosphoribosyl-N-formylglycinamide (R04325, EC 2.1.2.2). Catalysed by phosphoribosylglycinamide formyltransferase 1: NAMH_0284. Alternatively: Formate + ATP + 5'-Phosphoribosylglycinamide <=> ADP + Orthophosphate + 5'-Phosphoribosyl-N-formylglycinamide (R06974, EC 6.3.1.21). Catalysed by phosphoribosylglycinamide formyltransferase 2: purT (NAMH_0399).
4) 5'-Phosphoribosyl-N-formylglycinamide <=> 2-(Formamido)-N1-(5'-phosphoribosyl)acetamidine. ATP + 5'-Phosphoribosyl-N-formylglycinamide + L-Glutamine + H2O <=> ADP + Orthophosphate + 2-(Formamido)-N1-(5'-phosphoribosyl)acetamidine + L-Glutamate (R04463, EC 6.3.5.3). Catalysed by phosphoribosylformylglycinamidine synthase subunit PurS: purS (NAMH_0650); phosphoribosylformylglycinamidine synthase subunit PurQ / glutaminase: purQ (NAMH_0649); phosphoribosylformylglycinamidine synthase subunit PurL: purL (NAMH_0762).
